Lachnoclostridium_13 (cgj-tang/MAMBO_MCMC_run): genome-scale metabolic model of an organism or community that the file does not name
File Lachnoclostridium_13.xml in the GitHub repository cgj-tang/MAMBO_MCMC_run.

The model has 1117 reactions, 1012 metabolites and 937 genes. Metabolites by compartment: cytosol_0 906, extracellular_0 106.
The model file names no subsystems; reactions are grouped by the subsystem or pathway that their identifiers have in BiGG, VMH, KEGG or MetaCyc, so a group may be only a fragment of its pathway.

Subsystems (reactions, genes):
- Reactions with no subsystem: 318, 219
- Transport: 119, 230
- Exchange and demand reactions: 109, 0
- Pyrimidine metabolism: 65, 53
- Purine metabolism: 60, 57
- Porphyrin and chlorophyll metabolism: 38, 28
- Glycine, serine and threonine metabolism: 18, 29
- Phenylalanine, tyrosine and tryptophan biosynthesis: 18, 20
- Starch and sucrose metabolism: 16, 21
- Glycolysis / Gluconeogenesis: 16, 26
- Arginine and proline metabolism: 16, 17
- Amino sugar and nucleotide sugar metabolism: 15, 18
- Cysteine and methionine metabolism: 15, 19
- Pentose and glucuronate interconversions: 12, 16
- Terpenoid backbone biosynthesis: 12, 9
- Pentose phosphate pathway: 12, 24
- Nicotinate and nicotinamide metabolism: 12, 10
- Histidine metabolism: 11, 12
- Alanine, aspartate and glutamate metabolism: 10, 20
- Galactose metabolism: 10, 14
- Fatty acid biosynthesis: 10, 7
- Pyruvate metabolism: 10, 15
- Pantothenate and CoA biosynthesis: 10, 9
- Vitamin B6 metabolism: 9, 7
- Valine, leucine and isoleucine biosynthesis: 9, 7
- One carbon pool by folate: 9, 10
- Lysine biosynthesis: 8, 9
- Fructose and mannose metabolism: 8, 12
- Ubiquinone and other terpenoid-quinone biosynthesis: 8, 5
- Thiamine metabolism: 7, 6
- Glyoxylate and dicarboxylate metabolism: 7, 8
- Riboflavin metabolism: 7, 4
- Streptomycin biosynthesis: 6, 8
- Fatty acid elongation: 6, 1
- Glycerophospholipid metabolism: 6, 5
- Peptidoglycan biosynthesis: 6, 5
- Valine, leucine and isoleucine degradation: 5, 2
- Lysine degradation: 4, 5
- Citrate cycle (TCA cycle): 4, 5
- Glycerolipid metabolism: 4, 10
- Folate biosynthesis: 4, 4
- Inositol phosphate metabolism: 4, 4
- Propanoate metabolism: 4, 6
- D-Glutamine and D-glutamate metabolism: 3, 3
- Methane metabolism: 3, 7
- D-Alanine metabolism: 3, 4
- Glutathione metabolism: 3, 4
- Taurine and hypotaurine metabolism: 2, 2
- Lipopolysaccharide biosynthesis: 2, 2
- Phenylalanine metabolism: 2, 4
- Butanoate metabolism: 2, 5
- Carbon fixation in photosynthetic organisms: 2, 9
- long-chain fatty acid activation: 2, 3
- Nitrogen metabolism: 2, 1
- Lipoic acid metabolism: 1, 2
- Biosynthesis of siderophore group nonribosomal peptides: 1, 1
- S-adenosyl-L-methionine cycle I: 1, 1
- superoxide radicals degradation: 1, 3
- Xylene degradation: 1, 1
- Aminobenzoate degradation: 1, 1
- Selenocompound metabolism: 1, 2
- glycerol degradation I: 1, 1
- ophiobolin F biosynthesis: 1, 2
- superpathway of phospholipid biosynthesis I (bacteria): 1, 2
- glycerol degradation V: 1, 2
- ATP biosynthesis: 1, 15
- sedoheptulose bisphosphate bypass: 1, 2
- Fatty Acid Degradation: 1, 1
- Butirosin and neomycin biosynthesis: 1, 1
- beta-Alanine metabolism: 1, 1
- aerobic respiration I (cytochrome c): 1, 2
- Synthesis and degradation of ketone bodies: 1, 1
- molybdenum cofactor biosynthesis: 1, 1
- Tryptophan metabolism: 1, 2
- L-lysine biosynthesis I: 1, 2
- Biotin metabolism: 1, 1
- superpathway of histidine, purine, and pyrimidine biosynthesis: 1, 2
- L-idonate degradation: 1, 1
- choline-O-sulfate degradation: 1, 1
- (aminomethyl)phosphonate degradation: 1, 2
- Naphthalene degradation: 1, 1
- aminopropanol phosphate biosynthesis II: 1, 0
- Tropane, piperidine and pyridine alkaloid biosynthesis: 1, 0
- poly(ribitol phosphate) wall teichoic acid biosynthesis I (B. subtilis): 1, 0
- L-isoleucine degradation I: 1, 0
- enterobacterial common antigen biosynthesis: 1, 0
- superpathway of chorismate metabolism: 1, 0
- L-leucine degradation I: 1, 0

Biomass reaction GramPositiveBiomass auto biomass: 37.16 H2O + 41.2914 ATP + 0.00793966 NAD + 0.00793966 NADP + 0.00793966 CoA + 0.00793966 FAD + 0.00793966 Pyridoxal phosphate + 0.00793966 S-Adenosyl-L-methionine + 0.261005 L-Glutamate + 0.00793966 Heme + 0.00793966 Mn2+ + 0.409331 Glycine + 0.00793966 Zn2+ + 0.267561 L-Alanine + 0.0424026 GTP + 0.323695 L-Lysine + 0.148326 L-Aspartate + 0.00793966 GSH + 0.00793966 Sulfate + 0.193398 L-Arginine + 0.0261242 CTP + 0.261005 L-Glutamine + 0.216753 L-Serine + 0.00793966 TPP + 0.00793966 Cu2+ + 0.113498 L-Methionine + 0.0282247 UTP + 0.00793966 Ca2+ + 0.0544956 L-Tryptophan + 0.176189 L-Phenylalanine + 0.11104 L-Tyrosine + 0.056954 L-Cysteine + 0.00793966 Tetrahydrofolate + 0.00793966 Cl- + 0.34746 L-Leucine + 0.0147799 dATP + 0.00793966 Putrescine + 0.0819482 L-Histidine + 0.161028 L-Proline + 0.148326 L-Asparagine + 0.00793966 Co2+ + 0.307716 L-Valine + 0.186842 L-Threonine + 0.00793966 Calomide + 0.00793966 10-Formyltetrahydrofolate + 0.00793966 K+ + 0.00793966 Riboflavin + 0.0120949 dGTP + 0.00793966 Mg + 0.00793966 Spermidine + 0.270429 L-Isoleucine + 0.00793966 5-Methyltetrahydrofolate + 0.0120949 dCTP + 0.0147799 TTP + 0.00793966 Siroheme + 0.00180606 Bactoprenyl diphosphate + 0.00793966 Fe2+ + 0.00793966 fe3 + 0.00180606 tcam + 0.00793966 ACP + 0.00793966 2-Demethylmenaquinone 8 + 0.00793966 Menaquinone 8 + 0.00858713 phosphatidylethanolamine dioctadecanoyl + 0.00858713 Phosphatidylglycerol dioctadecanoyl + 0.00793966 Ubiquinone-8 + 0.00180606 Peptidoglycan polymer (n subunits) + 0.00180606 glycerol teichoic acid (n=45), linked, unsubstituted + 0.00180606 glycerol teichoic acid (n=45), linked, D-ala substituted + 0.00180606 glycerol teichoic acid (n=45), linked, glucose substituted + 0.00858713 Diisoheptadecanoylphosphatidylethanolamine + 0.00858713 Dianteisoheptadecanoylphosphatidylethanolamine + 0.00858713 Diisoheptadecanoylphosphatidylglycerol + 0.00858713 Dianteisoheptadecanoylphosphatidylglycerol + 0.00180606 Stearoyllipoteichoic acid (n=24), linked, unsubstituted + 0.00180606 Isoheptadecanoyllipoteichoic acid (n=24), linked, unsubstituted + 0.00180606 Anteisoheptadecanoyllipoteichoic acid (n=24), linked, unsubstituted + 0.00180606 Stearoyllipoteichoic acid (n=24), linked, glucose substituted + 0.00180606 Isoheptadecanoyllipoteichoic acid (n=24), linked, glucose substituted + 0.00180606 Anteisoheptadecanoyllipoteichoic acid (n=24), linked, glucose substituted + 0.00180606 Stearoyllipoteichoic acid (n=24), linked, N-acetyl-D-glucosamine + 0.00180606 Isoheptadecanoyllipoteichoic acid (n=24), linked, N-acetyl-D-glucosamine + 0.00180606 Anteisoheptadecanoyllipoteichoic acid (n=24), linked, N-acetyl-D-glucosamine + 0.00180606 Stearoyllipoteichoic acid (n=24), linked, D-alanine substituted + 0.00180606 Isoheptadecanoyllipoteichoic acid (n=24), linked, D-alanine substituted + 0.00180606 Anteisoheptadecanoyllipoteichoic acid (n=24), linked, D-alanine substituted + 0.00858713 Stearoylcardiolipin (B. subtilis) + 0.00858713 Isoheptadecanoylcardiolipin (B. subtilis) + 0.00858713 Anteisoheptadecanoylcardiolipin (B. subtilis) + Protein biosynthesis + DNA replication + RNA transcription => 41.257 ADP + 41.2491 Phosphate + 0.184896 PPi + 41.257 H+ + 0.00793966 Dimethylbenzimidazole + 0.00793966 Cobinamide + Biomass + 0.00793966 apo-ACP + 0.00722423 Peptidoglycan polymer (n-1 subunits)